A KEGG organism pathway
Organism: Thiothrix lacustris (Prokaryotes > Bacteria > other Gammaproteobacteria > Thiothrix)
The steps and any description are KEGG's general ones. This genome's genes are matched to them by orthology.

Reaction sequence 1:
(1) Sulfate => Adenylyl sulfate. ATP + Sulfate <=> Diphosphate + Adenylyl sulfate (R00529, EC 2.7.7.4). Catalysed by sulfate adenylyltransferase subunit 1: cysN (RCF98_07385); sulfate adenylyltransferase subunit 2: cysD (RCF98_07380); sulfate adenylyltransferase: RCF98_06995, sat (RCF98_10680).
(2) Adenylyl sulfate => Sulfite. AMP + Sulfite + FAD <=> Adenylyl sulfate + FADH2 (R08553, EC 1.8.99.2). Catalysed by adenylylsulfate reductase, subunit A: aprA (RCF98_10690); adenylylsulfate reductase, subunit B: aprB (RCF98_10685).
(3) Sulfite => Protein-trisulfide. Protein-trisulfide + NAD+ + 3 H2O <=> Protein dithiol + Sulfite + NADH + H+ (R00861, EC 1.8.1.22). Catalysed by dissimilatory sulfite reductase alpha subunit: dsrA (RCF98_13395); dissimilatory sulfite reductase beta subunit: dsrB (RCF98_13400); dissimilatory sulfite reductase flavoprotein subunit: RCF98_13435.
(4) Protein-trisulfide => Hydrogen sulfide. Hydrogen sulfide + Protein dithiol + 2 p-Benzoquinone <=> Protein-trisulfide + 2 Hydroquinone (R13227, EC 1.8.5.10). Catalysed by [DsrC]-trisulfide reductase subunit M: RCF98_13425; [DsrC]-trisulfide reductase subunit K: RCF98_13430; [DsrC]-trisulfide reductase subunit J: RCF98_13440; [DsrC]-trisulfide reductase subunit O: RCF98_13445; [DsrC]-trisulfide reductase subunit P: nrfD (RCF98_13450).

Reaction sequence 2 (genes listed for only part of it):
(1) Sulfate => Adenylyl sulfate. Reaction R00529 (cysN, cysD, RCF98_06995, sat), as in step 1 of reaction sequence 1.
(2) Adenylyl sulfate => 3'-Phosphoadenylyl sulfate. Reaction R00509. No gene is listed for this step.
(3) 3'-Phosphoadenylyl sulfate => Sulfite. Thioredoxin + 3'-Phosphoadenylyl sulfate <=> Thioredoxin disulfide + Sulfite + Adenosine 3',5'-bisphosphate (R02021, EC 1.8.4.8). Catalysed by phosphoadenosine phosphosulfate reductase: RCF98_07365.
(4) Sulfite => Hydrogen sulfide. Hydrogen sulfide + 3 NADP+ + 3 H2O <=> Sulfite + 3 NADPH + 3 H+ (R00858, EC 1.8.1.2). Catalysed by sulfite reductase (NADPH) flavoprotein alpha-component: RCF98_07355; sulfite reductase (NADPH) hemoprotein beta-component: RCF98_07370.

Further reactions:
* Thiosulfate => Sulfate. Thiosulfate + 5 H2O + 8 Ferricytochrome c <=> 2 Sulfate + 8 Ferrocytochrome c + 10 H+ (R10151). Catalysed by L-cysteine S-thiosulfotransferase: soxA (RCF98_10535), soxA (RCF98_13350); L-cysteine S-thiosulfotransferase: soxX (RCF98_10520), soxX (RCF98_13345); S-sulfosulfanyl-L-cysteine sulfohydrolase: soxB (RCF98_10580); sulfur-oxidizing protein SoxY: soxY (RCF98_10525), soxY (RCF98_10540); sulfur-oxidizing protein SoxZ: soxZ (RCF98_10530), soxZ (RCF98_10545).
* Hydrogen sulfide => Sulfur. Hydrogen sulfide + 2 Ferricytochrome c <=> Sulfur + 2 Ferrocytochrome c + 2 H+ (R09499, EC 1.8.2.3). Catalysed by sulfide dehydrogenase [flavocytochrome c] flavoprotein chain: RCF98_11875, RCF98_16700; cytochrome subunit of sulfide dehydrogenase: RCF98_11870, RCF98_16695.

Name of this pathway: Sulfur cycle - Thiothrix lacustris
KEGG pathway tlc01320
Class: Pathway map

Sulfur is one of the six most common chemical elements CHNOPS that constitute living organisms. This map shows a biogeochemical cycle of sulfur compounds and how different microorganisms are responsible for chemical transformations under different environments including atmospheric, hydrospheric and lithospheric environments. Details of chemical reactions and responsible enzymes are shown in map00920 for Sulfur metabolism. Here chemical transformations are represented by KEGG modules, including sulfur reduction from elemental sulfur to hydrogen sulfide by sulfur-reducing bacteria and archaea, sulfide oxidation from hydrogen sulfide to elemental sulfur by sulfur-oxidizing phototrophs, sulfur oxidataion from thiosulfate to sulfate by sulfur-oxidizing chemotrophs, dissimilatory sulfate reduction by sulfate-reducing bacteria and archaea, and assimilatory sulfate reduction by both prokaryotes and eukaryotes excluding animals.

Modules complete in this genome:
* Sulfur oxidation, SOX system, thiosulfate => sulfate (M00595)
* Dissimilatory sulfate reduction, sulfate => H2S (M00596)
* Sulfide oxidation, sulfide => sulfur (M00985)
